One subsystem of SRR9206028.asm1 (Gibbons-Lab/2021_microbiome_course_data), a genome-scale metabolic model of an organism or community that the file does not name: 9 reactions and 13 genes.
The model file names no subsystems; reactions are grouped by the subsystem or pathway that their identifiers have in BiGG, VMH, KEGG or MetaCyc, so a group may be only a fragment of its pathway.

reaction | equation | compartment | EC | gene rule | PMID
Alanine racemase | L-Alanine <-> D-Alanine | cytosol | 5.1.1.1 | k141_44_38 or k141_66_55 | -
L-alanine transaminase | 2-Oxoglutarate + L-Alanine <-> L-Glutamate + Pyruvate | cytosol | 2.6.1.2 | k141_115_365 or k141_47_155 or k141_57_6 | -
Aspartate transaminase | 2-Oxoglutarate + L-Aspartate <-> L-Glutamate + Oxaloacetate | cytosol | 2.6.1.1 | k141_105_29 or k141_115_365 or k141_47_155 or k141_57_6 | -
L-asparaginase | L-Asparagine + H2O -> L-Aspartate + Ammonium | periplasm | 3.5.1.1, 3.5.1.38, 3.5.5.4 | k141_18_465 or k141_58_80 | -
L-asparaginase | L-Asparagine + H2O -> L-Aspartate + Ammonium | cytosol | 3.5.1.1, 3.5.1.38, 3.5.5.4 | k141_18_465 or k141_33_15 or k141_58_80 | -
Asparagine synthase (glutamine-hydrolysing) | L-Aspartate + ATP + L-Glutamine + H2O -> AMP + L-Asparagine + L-Glutamate + H+ + Diphosphate | cytosol | 6.3.5.4 | k141_33_15 or k141_58_108 | -
Asparagine synthetase | L-Aspartate + ATP + Ammonium -> AMP + L-Asparagine + H+ + Diphosphate | cytosol | 6.3.1.1, 6.3.5.4 | k141_110_196 or k141_18_465 or k141_58_108 | -
L-aspartate oxidase | L-Aspartate + H2O + O2 -> Hydrogen peroxide + Ammonium + Oxaloacetate | cytosol | 1.4.3.16, 1.4.3.2 | k141_98_89 | -
L-aspartase | L-Aspartate -> Fumarate + Ammonium | cytosol | 4.3.1.1 | k141_18_467 | -

Genes: k141_44_38, k141_66_55, k141_115_365, k141_47_155, k141_57_6, k141_18_465, k141_33_15, k141_58_80, k141_58_108, k141_110_196, k141_98_89, k141_18_467, k141_105_29

Subsystem: Alanine and Aspartate Metabolism